One subsystem of bin38.mdl (vicru93/Community-scale-metabolic-modelling-in-AD), a genome-scale metabolic model of an organism or community that the file does not name: 3 reactions.
The model file names no subsystems; reactions are grouped by the subsystem or pathway that their identifiers have in BiGG, VMH, KEGG or MetaCyc, so a group may be only a fragment of its pathway.

1. 1,4-dihydroxy-2-naphthoate octaprenyltransferase, EC 2.5.1.74
   1-4-Dihydroxy-2-naphthoate + Farnesylfarnesylgeraniol -> CO2 + PPi + 2-Demethylmenaquinol 8  (cytosol)

2. 5-demethylubiquinone-8 methyltransferase, EC 2.1.1.64
   2-Octaprenyl-3-methyl-5-hydroxy-6-methoxy-1,4-benzoquinol + S-Adenosyl-L-methionine -> S-Adenosyl-homocysteine + H+ + Ubiquinol-8  (cytosol)

3. 2-Octaprenyl-6-methoxy-benzoquinol methylase, EC 2.1.1.201
   S-Adenosyl-L-methionine + 2-Octaprenyl-6-methoxy-1,4-benzoquinol -> S-Adenosyl-homocysteine + H+ + 2-Octaprenyl3-methyl-6-methoxy- 1,4-benzoquinol  (cytosol)

Subsystem: superpathway of chorismate metabolism